One subsystem of BC (cumbof/muODE), a genome-scale metabolic model of an organism or community that the file does not name: 6 reactions and 2 genes.

1. Dodecanoyl-[acyl-carrier-protein] hydrolase, EC 3.1.2.21
   H2O + Dodecanoyl-ACP -> H+ + ACP + ddca  (cytosol)
   Genes: CP022412_2_2307 or CP022412_2_234
   KEGG R04014; MetaNetX MNXR108591

2. fatty-acyl-ACP hydrolase, EC 3.1.2.14
   H2O + Decanoyl-ACP -> H+ + ACP + Decanoate  (cytosol)
   KEGG R08158; MetaNetX MNXR111735

3. fatty-acyl-ACP hydrolase, EC 3.1.2.14
   H2O + Myristoyl-ACP -> H+ + ACP + Myristic acid  (cytosol)
   KEGG R08159; MetaNetX MNXR111736

4. fatty-acyl-ACP hydrolase, EC 3.1.2.14
   H2O + Octanoyl-ACP -> H+ + ACP + octanoate  (cytosol)
   KEGG R08157; MetaNetX MNXR111734

5. fatty-acyl-ACP hydrolase, EC 3.1.2.14
   H2O + Octadecanoyl-ACP -> H+ + ACP + ocdca  (cytosol)

6. RXN-9548, EC 3.1.2.14
   H2O + Stearoyl-[acyl-carrier protein] -> H+ + ACP + ocdca  (cytosol)

Genes: CP022412_2_2307, CP022412_2_234

Subsystem: palmitoleate biosynthesis II (plants and bacteria)